Evidenced-Zma-Model_SEED_model (cropsinsilico/tissue-specific-FBA-models): ethanol degradation IV
Organism: Zea mays
3 reactions and 5 genes.
The model file names no subsystems; reactions are grouped by the subsystem or pathway that their identifiers have in BiGG, VMH, KEGG or MetaCyc, so a group may be only a fragment of its pathway.

reaction | equation | compartment | EC | gene rule | PMID
rxn26776_c0: RXN66-1 | H2O2 + Ethanol => 2 H2O + Acetaldehyde | cytosol_0 | 1.11.1.6 | GRMZM2G079348_T01.CDS or GRMZM2G079348_T03.CDS or GRMZM2G079348_T02.CDS or GRMZM2G079348_T05.CDS or GRMZM2G079348_T04.CDS | -
rxn26777_x0: RXN66-1 | H2O2 + Ethanol => 2 H2O + Acetaldehyde | peroxisome_0 | 1.11.1.6 | GRMZM2G079348_T01.CDS or GRMZM2G079348_T03.CDS or GRMZM2G079348_T02.CDS or GRMZM2G079348_T05.CDS or GRMZM2G079348_T04.CDS | -
rxn38673_d0: RXN66-1 | H2O2 + Ethanol => 2 H2O + Acetaldehyde | plastid_0 | 1.11.1.6 | GRMZM2G079348_T01.CDS or GRMZM2G079348_T03.CDS or GRMZM2G079348_T02.CDS or GRMZM2G079348_T05.CDS or GRMZM2G079348_T04.CDS | -

Genes: GRMZM2G079348_T01.CDS, GRMZM2G079348_T03.CDS, GRMZM2G079348_T02.CDS, GRMZM2G079348_T05.CDS, GRMZM2G079348_T04.CDS